Carbon fixation pathways in prokaryotes - Rhodococcus sp. DK176
KEGG pathway rhde00720
Organism: Rhodococcus sp. DK176
The steps and any description are KEGG's general ones. This genome's genes are matched to them by orthology.
Only part of this genome's gene assignments is listed here.
Class: Metabolism > Energy metabolism

Carbon fixation is an important pathway for autotrophs living in various environments. Plants and cyanobacteria fix CO2 as organic compounds using solar energy mainly by the reductive pentose phosphate cycle (also called Calvin cycle, Calvin-Benson cycle, or Calvin-Benson-Bassham cycle). There are, at least, five additional carbon fixation pathways known to exist in autotrophic bacteria and archaea, which differ in reducing compounds, energy source, and oxygen sensitivity of enzymes. (i) The reductive citric acid cycle (Arnon-Buchanan cycle) is found in microaerophiles and anaerobes, such as green sulfur bacteria. In one complete turn of this cycle, four molecules of CO2 are fixed by the enzymes that are sensitive to oxygen, resulting in the production of one molecule of oxaloacetate, which is itself an intermediate of the cycle. (ii) The reductive acetyl-CoA pathway (Wood-Ljungdahl pathway) is found in strictly anaerobic bacteria and archaea (Proteobacteria, Planctomycetes, Spirochaetes, and Euryarchaeota), some of which are methane-forming. A bifunctional enzyme, carbon monoxide dehydrogenase/acetyl-CoA synthase, catalyzes the reactions from CO2 to CO and from CO2 to a methyl group, and then to generate acetyl-CoA. (iii) The 3-hydroxypropionate bicycle is found in some green non-sulphur bacteria of the family Chloroflexaceae. In one complete turn of this bicycle, three molecules of bicarbonate are converted into one molecule of pyruvate. In addition, this bicycle provides the secondary benefit of useful intermediates for biosynthesis: acetyl-CoA, glyoxylate, and succinyl-CoA. (iv) The hydroxypropionate-hydroxybutyrate cycle is found in aerobic Crenarchaeota, Acidianus, Metallosphaera, and Sulfolobales. Some of the intermediates and the carboxylation reactions are the same as in the 3-hydroxypropionate bicycle. One complete turn of this cycle generates two molecules of acetyl-CoA, one of which is reutilized in the the cycle and the other is removed for cell material biosynthesis. (v) The dicarboxylate-hydroxybutyrate cycle was named after its intermediates: succinate (a kind of dicarboxylate) and hydroxybutyrate. This cycle has been found only in Ignicoccus hospitals, a strictly anaerobic hyperthermophilic archaea. Recent genome study suggests that this cycle may exist in Desulfurococcales (to which Ignicoccus belongs) and Thermoproteales (a taxon close to the origin of archaea). The first half of the cycle, from acetyl-CoA to succinate-CoA, corresponds to the reductive citric acid cycle and the latter half of the cycle, from succinate-CoA to two molecules of acetyl-CoA, corresponds to the hydroxypropionate-hydroxybutyrate cycle.

Reactions:
- (R)-Methylmalonyl-CoA <=> Succinyl-CoA (R00833, EC 5.4.99.2). Catalysed by methylmalonyl-CoA mutase: mutA (PSR88_36510), scpA (PSR88_36515).
- Phosphoenolpyruvate => Oxaloacetate. Orthophosphate + Oxaloacetate <=> H2O + Phosphoenolpyruvate + CO2 (R00345, EC 4.1.1.31). Catalysed by phosphoenolpyruvate carboxylase: ppc (PSR88_36255).
- Succinate => Succinyl-CoA. ATP + Succinate + CoA <=> ADP + Orthophosphate + Succinyl-CoA (R00405, EC 6.2.1.5). Catalysed by succinyl-CoA synthetase alpha subunit: sucD (PSR88_28280); succinyl-CoA synthetase beta subunit: sucC (PSR88_28275).
- Acetyl-CoA <=> Acetyl phosphate. Acetyl-CoA + Orthophosphate <=> CoA + Acetyl phosphate (R00230, EC 2.3.1.8). Catalysed by phosphate acetyltransferase: pta (PSR88_11080).

Modules complete in this genome:
- Phosphate acetyltransferase-acetate kinase pathway, acetyl-CoA => acetate (M00579)
